One subsystem of TgondiiRH (maureencarey/paradigm), a genome-scale metabolic model of an organism or community that the file does not name: 6 reactions.
The model file names no subsystems; reactions are grouped by the subsystem or pathway that their identifiers have in BiGG, VMH, KEGG or MetaCyc, so a group may be only a fragment of its pathway.

1. Glutamine synthetase, EC 6.3.1.2
   ATP [cytoplasm] + L_Glutamate [cytosol] + Ammonium [cytoplasm] → ADP [cytoplasm] + L_Glutamine [cytosol] + H+ [cytoplasm] + Phosphate [cytoplasm]

2. 4-aminobutyrate transaminase, reversible (mitochondrial), EC 2.6.1.19
   4-Aminobutanoate + 2-Oxoglutarate → L-Glutamate + Succinic semialdehyde  (mitochondrion)

3. Succinate-semialdehyde:NADP+ oxidoreductase Glutamate metabolism / Tyrosine metabolism / Butanoate metabolism EC:1.2.1.16, EC 1.2.1.79
   H2O + Nicotinamide adenine dinucleotide phosphate + Succinic semialdehyde → 2 H+ + Nicotinamide adenine dinucleotide phosphate - reduced + Succinate  (mitochondrion)

4. GLUDy, EC 1.4.1.13, 1.4.1.4, 1.4.1.3
   L_Glutamate [cytosol] + H2O [cytoplasm] + Nicotinamide adenine dinucleotide phosphate [cytoplasm] ⇌ 2-Oxoglutarate [cytoplasm] + Nicotinamide adenine dinucleotide phosphate - reduced [cytoplasm] + Ammonia [cytoplasm]

5. 1 pyrroline 5 carboxylate dehydrogenase  mitochondrial, EC 1.2.1.88, 1.5.1.12
   1-Pyrroline-5-carboxylate + 2 H2O + Nicotinamide adenine dinucleotide → L-Glutamate + H+ + Nicotinamide adenine dinucleotide - reduced  (mitochondrion)

6. Glutamate Decarboxylase, EC 4.1.1.15
   L_Glutamate [cytosol] + H+ [cytoplasm] → 4-Aminobutanoate [cytoplasm] + CO2 [cytoplasm]

Subsystem: Glutamate metabolism